One subsystem of Path2Models BMID000000141653, a genome-scale metabolic model of Caldisericum exile (strain DSM 21853 / NBRC 104410 / AZM16c01): 2 reactions and 1 gene.
The model assigns no subsystems; reactions are grouped by the KEGG pathway of their KEGG reaction, so a group may be only a fragment of its pathway. Arrows are two-way because the pipeline did not curate directions.

1. trans-3-Chloro-2-propene-1-ol:NAD+ oxidoreductase, EC 1.1.1.1
   H(+) + NADH(2-) + trans-3-Chloroallyl aldehyde <-> 3-chloroprop-2-en-1-ol + NAD(+)  (intracellular)
   Genes: CSE_12190

2. cis-3-chloro-2-propene-1-ol:NAD+ oxidoreductase, EC 1.1.1.1
   H(+) + NADH(2-) + cis-3-Chloroallyl aldehyde <-> cis-3-chloroprop-2-en-1-ol + NAD(+)  (intracellular)
   Genes: CSE_12190

Subsystem: Chloroalkane and chloroalkene degradation